AGORA2 Enterococcus faecalis D32: Arginine and proline metabolism
Organism: Enterococcus faecalis D32
24 reactions and 40 genes.

- 5-Deoxyadenosine + H2O → 5-deoxyribose + Adenine in the cytosol. 5-deoxyadenosine nuclosidase, no gene assigned.
- S-Adenosyl-L-methionine + H+ → S-Adenosylmethioninamine + CO2 in the cytosol. Adenosylmethionine Decarboxylase (EC 4.1.1.50), no gene assigned.
- agmatinium(2+) + H2O → N-Carbamoylputrescine + Ammonium in the cytosol. Agmantine deiminase (EC 3.5.3.12), encoded by WP_002364800.1 or EFD32_RS02955.
- L-arginine + H2O → L-citrulline + Ammonium in the cytosol. Arginine deiminase (EC 3.5.3.6), encoded by (WP_002356129.1 or EFD32_RS00490) or (EFD32_RS00490 or WP_002356129.1).
- ATP + CO2 + Ammonium ⇌ ADP + Carbamoyl phosphate + 2 H+ in the cytosol. Carbamate kinase (EC 2.7.2.2), encoded by EFD32_RS11090 or EFD32_RS01770 or WP_002356592.1 or EFD32_RS00500 or EFD32_RS02960 or WP_002355590.1.
- N(2)-acetyl-L-ornithine + Carbamoyl phosphate → N-Acetyl-L-citrulline + phosphate in the cytosol. N-acetylornithine carbamoyltransferase (EC 2.1.3.9), encoded by EFD32_RS06935 or WP_002363962.1.
- 2-Oxoglutarate + erythro-4-hydroxy-L-glutamate(1-) → 4-hydroxy-2-oxoglutarate(2-) + L-glutamate in the cytosol. L-Erythro-4-Hydroxyglutamate:2-Oxoglutarate Aminotransferase (EC 2.6.1.1), encoded by EFD32_RS03720 or WP_002359774.1 or WP_002355768.1 or EFD32_RS00545 or EFD32_RS10330.
- 4-hydroxy-2-oxoglutarate(2-) ⇌ glyoxylate + Pyruvate in the cytosol. 2-dehydro-3-deoxy-phosphogluconate aldolase (EC 4.1.2.14), encoded by ((EFD32_RS13995 or EFD32_RS01955) and (EFD32_RS01955 or EFD32_RS13995 or WP_002365375.1)) or (EFD32_RS01955 or EFD32_RS13995 or WP_002365375.1).
- ATP + L-glutamate → ADP + L-Glutamate 5-phosphate in the cytosol. glutamate 5-kinase (EC 2.7.2.11), encoded by 1206105.3.38.peg.
- L-Glutamate 5-phosphate + H+ + NADPH ⇌ L-Glutamate 5-semialdehyde + NADP+ + phosphate in the cytosol. Glutamate-5-semialdehyde dehydrogenase, reversible (EC 1.2.1.41), encoded by 1206105.3.37.peg.
- N(2)-acetyl-L-ornithine + L-glutamate ⇌ N-acetyl-L-glutamate(2-) + Ornithine in the cytosol. ornithine transacetylase (EC 2.3.1.35), encoded by 1206105.3.2165_17.peg or 1206105.3.2782_17.peg.
- 4-Aminobutanoate + L-arginine ⇌ 4-Guanidinobutanoate + Ornithine in the cytosol. L-Arginine:glycine amidinotransferase, encoded by EFD32_RS14805.
- 4-Guanidinobutanoate + H2O ⇌ 4-Aminobutanoate + Urea in the cytosol. 4-Guanidinobutanoate amidinohydrolase, encoded by EFD32_RS04660 or EFD32_RS01790 or EFD32_RS04655 or EFD32_RS01725.
- Ornithine → Ammonium + L-proline in the cytosol. ornithine cyclodeaminase (EC 4.3.1.12), encoded by 1206105.3.111.peg.
- NADP+ + L-proline ⇌ 1-Pyrroline-5-carboxylate + 2 H+ + NADPH in the cytosol. L-ProlineNADP+ 5-oxidoreductase (EC 1.5.1.2), encoded by EFD32_RS10575 or WP_002370432.1 or WP_002355848.1 or EFD32_RS04050.
- NAD+ + L-proline → 1-Pyrroline-5-carboxylate + 2 H+ + NADH in the cytosol. L-ProlineNAD+ 5-Oxidoreductase (EC 1.5.1.2, 1.5.99.8), encoded by WP_002370432.1 or EFD32_RS10575 or EFD32_RS04050 or WP_002355848.1.
- 2-Oxoglutarate + Ornithine → L-Glutamate 5-semialdehyde + L-glutamate in the cytosol. ornithine transaminase (EC 2.6.1.13), no gene assigned.
- gamma-glutamyl-gamma-butyraldehyde + H2O + NADP+ ⇌ gamma-glutamyl-gamma aminobutyric acid + 2 H+ + NADPH in the cytosol. gamma-glutamyl-gamma aminobutyric acid dehydrogenase (EC 1.2.1.-), encoded by WP_002381968.1 or EFD32_RS05225.
- gamma-glutamyl-gamma-butyraldehyde + H2O + NAD+ ⇌ gamma-glutamyl-gamma aminobutyric acid + 2 H+ + NADH in the cytosol. Gamma-glutamyl-gamma aminobutyric acid dehydrogenase, NAD (EC 1.2.1.-), encoded by EFD32_RS05225 or WP_002381968.1.
- Glutathionylspermidine + H2O → Reduced glutathione + Spermidine in the cytosol. Glutathionylspermidine amidase (EC 3.5.1.78), encoded by WP_002393701.1.
- Putrescine + Spermidine ⇌ trimethylenediaminium + Homospermidine in the cytosol. Spermidine:putrescine 4-aminobutyltransferase, encoded by WP_002393683.1 or WP_002358342.1.
- 2 Putrescine ⇌ Homospermidine + Ammonium in the cytosol. Putrescine:putrescine 4-aminobutyltransferase (ammonia-forming), encoded by WP_002393683.1 or WP_002358342.1.
- 5-Methylthioadenosine + H2O → 5-Methylthio-D-ribose + Adenine in the cytosol. methylthioadenosine nucleosidase (EC 3.2.2.16), encoded by EFD32_RS11940 and EFD32_RS11940.
- 2 H2O + 2 H+ + N2-Succinyl-L-arginine → CO2 + 2 Ammonium + N2-Succinyl-L-ornithine in the cytosol. Succinylarginine dihydrolase (EC 2.6.1.69), encoded by WP_002356129.1 or EFD32_RS00490.